Beta oxidation of poly-unsaturated fatty acids (mitochondrial) in Homo sapiens
Subsystem of model_modified (SysBioChalmers/EnzymeConstrained_humanModels), a genome-scale metabolic model of Homo sapiens. It holds 22 reactions and 11 genes.

1. HMR_1174, EC 2.3.1.16, 1.1.1.211
   3-oxo-10(R)-hydroxy-octadeca-(6E,8E,12Z)-trienoate + CoA => 8(R)-hydroxy-hexadeca-(4E,6E,10Z)-trienoate + acetyl-CoA  (mitochondria)
   Genes: HADHA or HADHB or ACAA2
   Evidence: PMID 11356170

2. HMR_1175, EC 1.3.3.6
   8(R)-hydroxy-hexadeca-(4E,6E,10Z)-trienoate + O2 => 8(R)-hydroxy-hexadeca-(2E,4E,6E,10Z)-tetraenoate + H2O2  (mitochondria)
   Genes: ACOX3 or ACOX1
   Evidence: PMID 11356170

3. HMR_1176, EC 1.3.1.34
   8(R)-hydroxy-hexadeca-(2E,4E,6E,10Z)-tetraenoate + H+ + NADPH => 8(R)-hydroxy-hexadeca-(2E,6E,10Z)-trienoate + NADP+  (mitochondria)
   Genes: DECR1 or DECR2
   Evidence: PMID 11356170

4. HMR_1177, EC 4.2.1.17
   8(R)-hydroxy-hexadeca-(2E,6E,10Z)-trienoate + H2O => 3(S),8(R)-dihydroxy-(6E,10Z)-hexadecadienoate  (mitochondria)
   Genes: HADHA or EHHADH or ECHS1
   Evidence: PMID 11356170

5. HMR_1178, EC 1.1.1.35, 1.1.1.211
   3(S),8(R)-dihydroxy-(6E,10Z)-hexadecadienoate + NAD+ => 3-oxo-8(R)-hydroxy-hexadeca-(6E,10Z)-dienoate + H+ + NADH  (mitochondria)
   Genes: HSD17B10 or HADHA or HADH
   Evidence: PMID 11356170

6. HMR_1179, EC 2.3.1.16, 1.1.1.211
   3-oxo-8(R)-hydroxy-hexadeca-(6E,10Z)-dienoate + CoA => 6(R)-hydroxy-tetradeca-(4E,8Z)-dienoate + acetyl-CoA  (mitochondria)
   Genes: HADHA or HADHB or ACAA2
   Evidence: PMID 11356170

7. HMR_1180, EC 1.3.3.6
   6(R)-hydroxy-tetradeca-(4E,8Z)-dienoate + O2 => 6(R)-hydroxy-tetradeca-(2E,4E,8Z)-trienoate + H2O2  (mitochondria)
   Genes: ACOX3 or ACOX1
   Evidence: PMID 11356170

8. HMR_1181, EC 1.3.1.34
   6(R)-hydroxy-tetradeca-(2E,4E,8Z)-trienoate + H+ + NADPH <=> 6(R)-hydroxy-tetradeca-(2E,8Z)-dienoate + NADP+  (mitochondria)
   Genes: DECR1 or DECR2
   Evidence: PMID 11356170

9. HMR_1182, EC 4.2.1.17
   6(R)-hydroxy-tetradeca-(2E,8Z)-dienoate + H2O => 3(S),6(R)-dihydroxy-tetradec-(8Z)-enoate  (mitochondria)
   Genes: HADHA or EHHADH or ECHS1
   Evidence: PMID 11356170

10. HMR_1183, EC 1.1.1.35, 1.1.1.211
   3(S),6(R)-dihydroxy-tetradec-(8Z)-enoate + NAD+ => 3-oxo-6(R)-hydroxy-tetradec-8-cis-enoate + H+ + NADH  (mitochondria)
   Genes: HSD17B10 or HADHA or HADH
   Evidence: PMID 11356170

11. HMR_1184, EC 2.3.1.16, 1.1.1.211
   3-oxo-6(R)-hydroxy-tetradec-8-cis-enoate + CoA => 4(R)-hydroxy-dodec-(6Z)-enoate + acetyl-CoA  (mitochondria)
   Genes: HADHA or HADHB or ACAA2
   Evidence: PMID 11356170

12. HMR_1221, EC 2.3.1.16, 1.1.1.211
   3-oxo-8(S)-hydroxy-hexadeca-(6E,10Z)-dienoate + CoA <=> 6(S)-hydroxy-tetradeca-(4E,8Z)-dienoate + acetyl-CoA  (mitochondria)
   Genes: HADHA or HADHB or ACAA2
   Evidence: PMID 11356170

13. HMR_1223, EC 1.3.3.6
   6(S)-hydroxy-tetradeca-(4E,8Z)-dienoate + O2 => 6(S)-hydroxy-tetradeca-(2E,4E,8Z)-trienoate + H2O2  (mitochondria)
   Genes: ACOX3 or ACOX1
   Evidence: PMID 11356170

14. HMR_1222, EC 1.3.1.34
   6(S)-hydroxy-tetradeca-(2E,4E,8Z)-trienoate + H+ + NADPH <=> 6(S)-hydroxy-tetradeca-(2E,8Z)-dienoate + NADP+  (mitochondria)
   Genes: DECR1 or DECR2
   Evidence: PMID 11356170

15. HMR_1224, EC 4.2.1.17
   6(S)-hydroxy-tetradeca-(2E,8Z)-dienoate + H2O => 3(S),6(S)-dihydroxy-tetradec-(8Z)-enoate  (mitochondria)
   Genes: HADHA or EHHADH or ECHS1
   Evidence: PMID 11356170

16. HMR_1225, EC 1.1.1.35, 1.1.1.211
   3(S),6(S)-dihydroxy-tetradec-(8Z)-enoate + NAD+ => 3-oxo-6(S)-hydroxy-tetradec-(8Z)-enoate + H+ + NADH  (mitochondria)
   Genes: HSD17B10 or HADHA or HADH
   Evidence: PMID 11356170

17. HMR_1226, EC 2.3.1.16, 1.1.1.211
   3-oxo-6(S)-hydroxy-tetradec-(8Z)-enoate + CoA => 4(S)-hydroxy-dodec-(6Z)-enoate + acetyl-CoA  (mitochondria)
   Genes: HADHA or HADHB or ACAA2
   Evidence: PMID 11356170

18. HMR_1216, EC 2.3.1.16, 1.1.1.211
   3-oxo-10(S)-hydroxy-octadeca-(6E,8E,12Z)-trienoate + CoA => 8(S)-hydroxy-hexadeca-(4E,6E,10Z)-trienoate + acetyl-CoA  (mitochondria)
   Genes: HADHA or HADHB or ACAA2
   Evidence: PMID 11356170

19. HMR_1217, EC 1.3.3.6
   8(S)-hydroxy-hexadeca-(4E,6E,10Z)-trienoate + O2 => 8(S)-hydroxy-hexadeca-(2E,4E,6E,10Z)-tetraenoate + H2O2  (mitochondria)
   Genes: ACOX3 or ACOX1
   Evidence: PMID 11356170

20. HMR_1218, EC 1.3.1.34
   8(S)-hydroxy-hexadeca-(2E,4E,6E,10Z)-tetraenoate + H+ + NADPH => 8(S)-hydroxy-hexadeca-(2E,6E,10Z)-trienoate + NADP+  (mitochondria)
   Genes: DECR1 or DECR2
   Evidence: PMID 11356170

21. HMR_1219, EC 4.2.1.17
   3(S),8(S)-dihydroxy-(6E,10Z)-hexadecadienoate <=> 8(S)-hydroxy-hexadeca-(2E,6E,10Z)-trienoate + H2O  (mitochondria)
   Genes: HADHA or EHHADH or ECHS1
   Evidence: PMID 11356170

22. HMR_1220, EC 1.1.1.35, 1.1.1.211
   3(S),8(S)-dihydroxy-(6E,10Z)-hexadecadienoate + NAD+ <=> 3-oxo-8(S)-hydroxy-hexadeca-(6E,10Z)-dienoate + H+ + NADH  (mitochondria)
   Genes: HSD17B10 or HADHA or HADH
   Evidence: PMID 11356170

Genes: HADHA, HADHB, ACAA2, ACOX3, ACOX1, DECR1, DECR2, EHHADH, ECHS1, HSD17B10, HADH